Ubiquinone and other terpenoid-quinone biosynthesis in Salmonella enterica subsp enterica serovar Schwarzengrund str CVM19633
Subsystem of AGORA2 Salmonella enterica subsp enterica serovar Schwarzengrund str CVM19633, a genome-scale metabolic model of Salmonella enterica subsp enterica serovar Schwarzengrund str CVM19633, version 2.01. It holds 23 reactions and 17 genes.

1. oxidoreductase, EC 1.14.13.-
   2-Octaprenyl-3-methyl-6-methoxy-1,4-benzoquinone + NADPH + O2 => H2O + NADP+ + 2-Octaprenyl-3-methyl-5-hydroxy-6-methoxy-1,4-benzoquinone  (cytosol)
   Genes: 439843.8.921_16.peg

2. 3-demethylubiquinone-9 3-o-methyltransferase, EC 2.1.1.64
   S-Adenosyl-L-methionine + 2-Octaprenyl-3-methyl-5-hydroxy-6-methoxy-1,4-benzoquinone <=> S-Adenosyl-L-homocysteine + Ubiquinone-8  (cytosol)
   Genes: 439843.8.2560_11.peg or 439843.8.2560_11.peg

3. S-adenosylmethione:2-demthylmenaquinone methyltransferase (menaquinone 8)
   2-Demethylmenaquinone 8 + S-Adenosyl-L-methionine <=> S-Adenosyl-L-homocysteine + H+ + Menaquinone 8  (cytosol)
   Genes: 439843.8.4160.peg

4. S-adenosylmethione:2-demthylmenaquinole methyltransferase (menaquinone 8), EC 2.1.1.163
   2-Demethylmenaquinol 8 + S-Adenosyl-L-methionine => S-Adenosyl-L-homocysteine + H+ + Menaquinol 8  (cytosol)

5. Chorismate pyruvate lyase, EC 4.1.3.40
   chorismate => 4-hydroxybenzoate + Pyruvate  (cytosol)
   Genes: 439843.8.4385_1.peg

6. Hydroxybenzoate octaprenyltransferase, EC 2.5.1.39
   4-hydroxybenzoate + all-trans-Octaprenyl diphosphate => 3-Octaprenyl-4-hydroxybenzoate + Diphosphate  (cytosol)
   Genes: 439843.8.4386_4.peg

7. Octaprenyl-hydroxybenzoate decarboxylase, EC 4.1.1.-
   3-Octaprenyl-4-hydroxybenzoate + H+ => 2-Octaprenylphenol + CO2  (cytosol)
   Genes: 439843.8.4168_6.peg

8. 2-Octaprenylphenol hydroxylase (anaerobic)
   2-Octaprenylphenol + 2 ATP + 3 H2O + NAD+ => 2-Octaprenyl-6-hydroxyphenol + 2 ADP + 3 H+ + NADH + 2 phosphate  (cytosol)

9. 2-octaprenyl-6-hydroxyphenol methylase, EC 2.1.1.222, 2.1.1.64
   2-Octaprenyl-6-hydroxyphenol + S-Adenosyl-L-methionine => 2-Octaprenyl-6-methoxyphenol + S-Adenosyl-L-homocysteine + H+  (cytosol)
   Genes: 439843.8.2560_11.peg or 439843.8.2560_11.peg

10. 2-octaprenyl-6-methoxyphenol hydroxylase, EC 1.14.13.-
   2-Octaprenyl-6-methoxyphenol + O2 => 2-Octaprenyl-6-methoxy-1,4-benzoquinone + H2O  (cytosol)
   Genes: 439843.8.3246.peg

11. 2-octaprenyl-6-methoxyphenol hydroxylase (anaerobic), EC 1.14.13.-
   2-Octaprenyl-6-methoxyphenol + 2 ATP + 3 H2O + NAD+ => 2-Octaprenyl-6-methoxy-1,4-benzoquinol + 2 ADP + 3 H+ + NADH + 2 phosphate  (cytosol)

12. 2-Octaprenyl-6-methoxy-benzoquinol methylase, EC 2.1.1.201
   2-Octaprenyl-6-methoxy-1,4-benzoquinol + S-Adenosyl-L-methionine => 2-Octaprenyl-3-methyl-6-methoxy- 1,4-benzoquinol + S-Adenosyl-L-homocysteine + H+  (cytosol)

13. 2-Octaprenyl-3-methyl-6-methoxy-1,4-benzoquinol hydroxylase (anaerobic), EC 1.14.13.-
   2-Octaprenyl-3-methyl-6-methoxy- 1,4-benzoquinol + 2 ATP + 3 H2O + NAD+ => 2-Octaprenyl-3-methyl-5-hydroxy-6-methoxy-1,4-benzoquinol + 2 ADP + 3 H+ + NADH + 2 phosphate  (cytosol)

14. 3-Dimethylubiquinonol 3-methyltransferase, EC 2.1.1.64
   2-Octaprenyl-3-methyl-5-hydroxy-6-methoxy-1,4-benzoquinol + S-Adenosyl-L-methionine => S-Adenosyl-L-homocysteine + H+ + Ubiquinol-8  (cytosol)

15. isochorismate synthase, EC 5.4.99.6
   chorismate <=> Isochorismate  (cytosol)
   Genes: 439843.8.2596.peg

16. 2-succinyl-5-enolpyruvyl-6-hydroxy-3-cyclohexene-1-carboxylic-acid synthase, EC 2.2.1.9
   2-Oxoglutarate + H+ + Isochorismate => 2-Succinyl-5-enolpyruvyl-6-hydroxy-3-cyclohexene-1-carboxylate + CO2  (cytosol)
   Genes: 439843.8.2595.peg

17. 2-succinyl-6-hydroxy-2,4-cyclohexadiene-1-carboxylate synthase, EC 4.2.99.20
   2-Succinyl-5-enolpyruvyl-6-hydroxy-3-cyclohexene-1-carboxylate => 2-Succinyl-6-hydroxy-2,4-cyclohexadiene-1-carboxylate + Pyruvate  (cytosol)
   Genes: 439843.8.2594.peg

18. O-succinylbenzoate-CoA synthase, EC 4.2.1.-
   2-Succinyl-6-hydroxy-2,4-cyclohexadiene-1-carboxylate => H2O + o-Succinylbenzoate  (cytosol)
   Genes: 439843.8.2592.peg

19. o-succinylbenzoate-CoA ligase, EC 6.2.1.26
   ATP + CoA + o-Succinylbenzoate => AMP + Diphosphate + O-Succinylbenzoyl-CoA  (cytosol)
   Genes: 439843.8.2591.peg

20. 1,4-dihydroxy-2-naphthoyl-CoA synthase
   H+ + O-Succinylbenzoyl-CoA => 1,4-Dihydroxy-2-naphthoyl-CoA + H2O  (cytosol)
   Genes: SESB_RS11990 or SESB_RS15250

21. 1,4-dihydroxy-2-naphthoyl-CoA hydrolase
   1,4-Dihydroxy-2-naphthoyl-CoA + H2O => CoA + 1,4-Dihydroxy-2-naphthoate + H+  (cytosol)
   Genes: 439843.8.1541.peg

22. 1,4-dihydroxy-2-naphthoate octaprenyltransferase
   1,4-Dihydroxy-2-naphthoate + all-trans-Octaprenyl diphosphate => 2-Demethylmenaquinone 8 + CO2 + H+ + Diphosphate  (cytosol)
   Genes: 439843.8.4279.peg

23. naphthoate synthase, EC 4.1.3.36
   O-Succinylbenzoyl-CoA => CoA + 1,4-Dihydroxy-2-naphthoate  (cytosol)
   Genes: 439843.8.2593.peg